Valine, leucine and isoleucine biosynthesis in Burkholderiales bacterium 1_1_47
Subsystem of 469610.0 (lanl/friendlyNets), a genome-scale metabolic model of Burkholderiales bacterium 1_1_47. It holds 11 reactions and 10 genes.
The model file names no subsystems; reactions are grouped by the subsystem or pathway that their identifiers have in BiGG, VMH, KEGG or MetaCyc, so a group may be only a fragment of its pathway.

1. acetyl-CoA:3-methyl-2-oxobutanoate C-acetyltransferase (thioester-hydrolysing, carboxymethyl-forming) (rxn00902_c0), EC 2.3.3.13, 4.1.3.12
   H2O + Acetyl-CoA + 3-Methyl-2-oxobutanoate => 2-Isopropylmalate + CoA + H+  (cytosol)
   Genes: EFL83758.1

2. 2-Isopropylmalate hydro-lyase (rxn02789_c0), EC 4.2.1.33
   2-Isopropylmalate <=> H2O + 2-Isopropylmaleate  (cytosol)
   Genes: EFL83670.1 or EFL82384.1 or ((EFL83671.1 or EFL82385.1) and (EFL83670.1 or EFL82384.1)) or EFL83671.1 or EFL82385.1

3. 3-Isopropylmalate hydro-lyase (rxn02811_c0), EC 4.2.1.33
   3-Isopropylmalate <=> 2-Isopropylmaleate + H2O  (cytosol)
   Genes: EFL83670.1 or EFL82384.1 or ((EFL83671.1 or EFL82385.1) and (EFL83670.1 or EFL82384.1)) or EFL83671.1 or EFL82385.1

4. (R)-2,3-Dihydroxy-3-methylpentanoate:NADP+ oxidoreductase (isomerizing) (rxn03435_c0), EC 1.1.1.86
   2,3-Dihydroxy-3-methylvalerate + NADP <=> (R)-3-Hydroxy-3-methyl-2-oxopentanoate + NADPH + H+  (cytosol)
   Genes: EFL82191.1

5. 3-Isopropylmalate:NAD+ oxidoreductase (rxn03062_c0), EC 1.1.1.85
   NAD + 3-Isopropylmalate <=> 2-isopropyl-3-oxosuccinate + NADH + H+  (cytosol)
   Genes: EFL83672.1

6. 2-Oxo-4-methyl-3-carboxypentanoate decarboxylation (rxn01208_c0)
   H+ + 2-isopropyl-3-oxosuccinate => CO2 + 4MOP  (cytosol)

7. (R)-2,3-Dihydroxy-3-methylpentanoate hydro-lyase (rxn03437_c0), EC 4.2.1.9
   2,3-Dihydroxy-3-methylvalerate => H2O + 3MOP  (cytosol)
   Genes: EFL82398.1

8. (2R,3S)-3-methylmalate:NAD+ oxidoreductase (rxn00735_c0), EC 1.1.1.85
   NADH + CO2 + 2-Oxobutyrate <=> D-erythro-3-Methylmalate + NAD  (cytosol)
   Genes: EFL83672.1

9. (R)-2,3-Dihydroxy-3-methylbutanoate:NADP+ oxidoreductase (isomerizing) (rxn03068_c0), EC 1.1.1.86
   NADP + 2,3-Dihydroxy-isovalerate <=> 2-Oxo-3-hydroxyisovalerate + NADPH + H+  (cytosol)
   Genes: EFL82191.1

10. pyruvate:2-oxobutanoate acetaldehydetransferase (decarboxylating) (rxn08043_c0), EC 2.2.1.6
   Pyruvate + H+ + 2-Oxobutyrate => 2-Aceto-2-hydroxybutanoate + CO2  (cytosol)
   Genes: EFL82190.1 or EFL82189.1

11. (S)-2-Aceto-2-hydroxybutanoate:NADP+ oxidoreductase (isomerizing) (rxn03436_c0), EC 1.1.1.86, 5.4.99.3
   2-Aceto-2-hydroxybutanoate => (R)-3-Hydroxy-3-methyl-2-oxopentanoate  (cytosol)